SRR9205693.asm1 (Gibbons-Lab/2021_microbiome_course_data): Transport, extracellular
Organism: an organism or community that the file does not name
34 reactions and 20 genes.
The model file names no subsystems; reactions are grouped by the subsystem or pathway that their identifiers have in BiGG, VMH, KEGG or MetaCyc, so a group may be only a fragment of its pathway.

1. Acetaldehyde reversible transport (ACALDt)
   Acetaldehyde [extracellular space] <=> Acetaldehyde [cytosol]
   Genes: none (spontaneous)
   MetaNetX MNXR95212

2. Transport of N-Acetyl-L-Glutamate, Diffusion (ACGLUtd)
   N-Acetyl-L-glutamate [cytosol] <=> N-Acetyl-L-glutamate [extracellular space]

3. N-acetyl-D-mannosamine transport via PTS (ACMANApts)
   N-Acetyl-D-mannosamine [extracellular space] + Phosphoenolpyruvate [cytosol] => N-Acetyl-D-mannosamine 6-phosphate [cytosol] + Pyruvate [cytosol]
   Genes: k141_50_62
   MetaNetX MNXR95275

4. 2 oxoglutarate reversible transport via symport (AKGt2r)
   2-Oxoglutarate [extracellular space] + H+ [extracellular space] => 2-Oxoglutarate [cytosol] + H+ [cytosol]
   Genes: k141_39_204
   Rhea 29011, 29012; MetaNetX MNXR95661

5. L alanine reversible transport via proton symport (ALAt2r)
   L-Alanine [extracellular space] + H+ [extracellular space] => L-Alanine [cytosol] + H+ [cytosol]
   Genes: k141_61_233
   Rhea 29443, 29444; MetaNetX MNXR95704

6. Alanine-Sodium symporter (ALAt4)
   L-Alanine [extracellular space] + Sodium [extracellular space] => L-Alanine [cytosol] + Sodium [cytosol]
   Genes: k141_61_233 or k141_61_314
   Rhea 29283, 29284; MetaNetX MNXR95692

7. L-asparagine transport in via sodium symport (ASNt4)
   L-Asparagine [extracellular space] + Sodium [extracellular space] => L-Asparagine [cytosol] + Sodium [cytosol]
   Genes: k141_61_314
   MetaNetX MNXR96057

8. Benzoate transport (diffusion) (BZt)
   Benzoate [extracellular space] <=> Benzoate [cytosol]
   Genes: none (spontaneous)
   Rhea 32811, 32812; MetaNetX MNXR96370

9. CAATPS
   ATP [cytosol] + 2 Calcium [cytosol] + H2O [cytosol] => ADP [cytosol] + 2 Calcium [extracellular space] + H+ [extracellular space] + Phosphate [cytosol]
   Genes: k141_26_214
   MetaNetX MNXR96438

10. CO2 transporter via diffusion (CO2t)
   CO2 [extracellular space] <=> CO2 [cytosol]
   Genes: k141_39_77 (can also be spontaneous)
   MetaNetX MNXR96810

11. Iron  II  transport (FE2t)
   Fe2+ [extracellular space] => Fe2+ [cytosol]
   Genes: k141_47_34 or k141_47_446 or k141_50_44 or k141_9_86
   Rhea 28486, 28487; MetaNetX MNXR99505

12. Formate transport via diffusion (FORt)
   Formate [cytosol] => Formate [extracellular space]
   Genes: k141_63_169
   Rhea 29679, 29680; MetaNetX MNXR99620

13. Glycoaldehydye reversible transport (GCALDt)
   Glycolaldehyde [extracellular space] <=> Glycolaldehyde [cytosol]
   MetaNetX MNXR100061

14. Glyceraldehyde facilitated diffusion (GLYALDt)
   D-Glyceraldehyde [extracellular space] <=> D-Glyceraldehyde [cytosol]
   Genes: k141_39_77
   MetaNetX MNXR100311

15. Glycerol transport via channel (GLYCt)
   Glycerol [cytosol] <=> Glycerol [extracellular space]
   Genes: k141_39_77
   Rhea 29675, 29676; MetaNetX MNXR100343

16. Glycine reversible transport via proton symport (GLYt2r)
   Glycine [extracellular space] + H+ [extracellular space] => Glycine [cytosol] + H+ [cytosol]
   Genes: k141_61_233
   Rhea 28899, 28900; MetaNetX MNXR100368

17. Glycine transport via sodium symport (GLYt4)
   Glycine [extracellular space] + Sodium [extracellular space] => Glycine [cytosol] + Sodium [cytosol]
   Genes: k141_61_233 or k141_61_314
   MetaNetX MNXR100351

18. Guanine transport (GUAt)
   Guanine [extracellular space] <=> Guanine [cytosol]
   Genes: k141_39_33
   MetaNetX MNXR100465

19. H2O transport via diffusion (H2Ot)
   H2O [extracellular space] <=> H2O [cytosol]
   Genes: k141_39_77 (can also be spontaneous)
   Rhea 29667, 29668; MetaNetX MNXR98641

20. Lactose transport via proton symport (LCTSt)
   H+ [extracellular space] + Lactose [extracellular space] => H+ [cytosol] + Lactose [cytosol]
   Rhea 28867, 28868; MetaNetX MNXR101025

21. D mannose transport in via proton symport (MANt2)
   H+ [extracellular space] + D-Mannose [extracellular space] => H+ [cytosol] + D-Mannose [cytosol]
   Genes: k141_42_19 or k141_61_205
   MetaNetX MNXR101403

22. Sodium proton antiporter  HNA is 11 (NAt3_1)
   H+ [extracellular space] + Sodium [cytosol] => H+ [cytosol] + Sodium [extracellular space]
   Genes: k141_26_143 or k141_26_180 or k141_55_19 or k141_61_463
   Rhea 29419, 29420; MetaNetX MNXR101803

23. Nicotinamide acid uptake (NCAMUP)
   Nicotinamide [extracellular space] <=> Nicotinamide [cytosol]
   MetaNetX MNXR101918

24. Ammonia reversible transport (NH4t)
   Ammonium [extracellular space] <=> Ammonium [cytosol]
   Genes: k141_39_77
   Rhea 28747, 28748; MetaNetX MNXR101950

25. NO transport (diffusion) (NOt)
   Nitric oxide [extracellular space] <=> Nitric oxide [cytosol]
   MetaNetX MNXR101998

26. Octadecenoate  n C181  transport in via uniport (OCDCEAt)
   Octadecenoate (n-C18:1) [extracellular space] <=> Octadecenoate (n-C18:1) [cytosol]
   Rhea 33655, 33656; MetaNetX MNXR99110

27. Phenylacetaldehyde transport  extracellular (PACALDt)
   Phenylacetaldehyde [cytosol] <=> Phenylacetaldehyde [extracellular space]
   MetaNetX MNXR102312

28. Heme transport (PHEMEt)
   Protoheme [extracellular space] <=> Protoheme [cytosol]
   MetaNetX MNXR102625

29. Phosphate reversible transport via symport (PIt2r)
   H+ [extracellular space] + Phosphate [extracellular space] => H+ [cytosol] + Phosphate [cytosol]
   Genes: k141_61_238
   Rhea 29939, 29940; MetaNetX MNXR102872

30. D-ribose transport via diffusion (RIBt)
   D-Ribose [extracellular space] <=> D-Ribose [cytosol]
   MetaNetX MNXR104036

31. Spermidine transport in via proton antiport (SPMDt3i)
   H+ [extracellular space] + Spermidine [cytosol] => H+ [cytosol] + Spermidine [extracellular space]
   Genes: k141_47_176
   Rhea 28735, 28736; MetaNetX MNXR104497

32. Thymine reversible transport via facilated diffusion (THYMt)
   Thymine [extracellular space] <=> Thymine [cytosol]
   Genes: k141_39_33
   MetaNetX MNXR104853

33. Uracil transport via facilated diffusion (URAt)
   Uracil [extracellular space] <=> Uracil [cytosol]
   Genes: k141_39_33
   Rhea 27318, 27319; MetaNetX MNXR105147

34. Urea transport via facilitate diffusion (UREAt)
   Urea [extracellular space] <=> Urea [cytosol]
   Rhea 32799, 32800; MetaNetX MNXR105156